P3_E8 (Mvgnu/glyclact): Tryptophan metabolism
Organism: an organism or community that the file does not name
3 reactions and 4 genes.
The model file names no subsystems; reactions are grouped by the subsystem or pathway that their identifiers have in BiGG, VMH, KEGG or MetaCyc, so a group may be only a fragment of its pathway.

- H2O + Indole 3 acetaldehyde + NAD+ -> 2 H+ + Indole 3 acetate + NADH in the cytosol. Aldehyde dehydrogenase (indole-3-acetaldehyde, NAD) (EC 1.2.1.3), encoded by PINHENFL_00474 or PINHENFL_03687.
- 2 Oxoadipate + CoA + NAD+ -> CO2 + Glutaryl-CoA mitochondria + NADH in the cytosol. ODH2E, no gene assigned.
- 2-Oxoglutarate + L-Tryptophan <-> L-Glutamate + Indolepyruvate in the cytosol. Tryptophan transaminase (EC 2.6.1.27), encoded by PINHENFL_01703 or PINHENFL_02262.